AGORA2 Streptococcus agalactiae GB00884: Tetrahydrobiopterin metabolism
Organism: Streptococcus agalactiae GB00884
3 reactions and 3 genes.

reaction | equation | compartment | EC | gene rule | PMID
DHPR: 6, 7-Dihydropteridine Reductase | 6,7-dihydrobiopterin + H+ + NADH → NAD+ + 5,6,7,8-tetrahydrobiopterin | cytosol | 1.5.1.34 | SAG0344_RS119715 or SAG0344_RS119130 | -
GTPCI: GTP Cyclohydrolase I | GTP + H2O → 7,8-dihydroneopterin 3-triphosphate(4-) + Formate + H+ | cytosol | 3.5.4.16 | 1154935.3.647_1.peg | -
r0398: NADPH:6, 7-Dihydropteridine Oxidoreductase Ec:1.5.1.34 | 6,7-dihydrobiopterin + H+ + NADPH → NADP+ + 5,6,7,8-tetrahydrobiopterin | cytosol | - | SAG0344_RS119130 or SAG0344_RS119715 | -

Genes: SAG0344_RS119715, SAG0344_RS119130, 1154935.3.647_1.peg